One subsystem of KBase model GCF_000026325.1, a genome-scale metabolic model of Escherichia coli UMN026: 11 reactions and 13 genes.
The model file names no subsystems; reactions are grouped by the subsystem or pathway that their identifiers have in BiGG, VMH, KEGG or MetaCyc, so a group may be only a fragment of its pathway.

- NAD + L-Malate ⇌ NADH + Oxaloacetate + H+ in the cytosol. (S)-malate:NAD+ oxidoreductase (EC 1.1.1.299, 1.1.1.37), encoded by ECUMN_3710.
- H2O + Acetyl-CoA + Oxaloacetate → CoA + H+ + Citrate in the cytosol. acetyl-CoA:oxaloacetate C-acetyltransferase (thioester-hydrolysing) (EC 2.3.3.1, 2.3.3.16, 2.3.3.3), encoded by ECUMN_0798.
- Citrate ⇌ H2O + cis-Aconitate in the cytosol. citrate hydro-lyase (cis-aconitate-forming) (EC 4.2.1.3, 4.2.1.4), encoded by ECUMN_0115 or ECUMN_1578.
- Isocitrate ⇌ H2O + cis-Aconitate in the cytosol. isocitrate hydro-lyase (cis-aconitate-forming) (EC 4.2.1.3), encoded by ECUMN_0115 or ECUMN_1578.
- ATP + CoA + Succinate ⇌ ADP + Phosphate + Succinyl-CoA in the cytosol. Succinate:CoA ligase (ADP-forming) (EC 6.2.1.5), encoded by ECUMN_0805 and ECUMN_0806.
- Succinyl-CoA + Dihydrolipoamide ⇌ CoA + S-Succinyldihydrolipoamide in the cytosol. succinyl-CoA:enzyme N6-(dihydrolipoyl)lysine S-succinyltransferase (EC 2.3.1.61), encoded by ECUMN_0804.
- Lipoamide + 3-Carboxy-1-hydroxypropyl-ThPP ⇌ TPP + S-Succinyldihydrolipoamide in the cytosol. 3-Carboxy-1-hydroxypropyl-ThPP:lipoamde (EC 1.2.4.2), encoded by ECUMN_0803.
- 2-Oxoglutarate + TPP + H+ → CO2 + 3-Carboxy-1-hydroxypropyl-ThPP in the cytosol. 2-Oxoglutarate:Thiamin diphosphate 2-oxidoreductase(decarboxylating (EC 1.2.4.2), encoded by ECUMN_0803.
- L-Malate ⇌ H2O + Fumarate in the cytosol. (S)-malate hydro-lyase (fumarate-forming) (EC 4.2.1.2), encoded by ECUMN_1901 or ECUMN_0810 or ECUMN_4654 or ECUMN_1900.
- NADP + Isocitrate ⇌ NADPH + H+ + Oxalosuccinate in the cytosol. Isocitrate:NADP+ oxidoreductase (decarboxylating) (EC 1.1.1.42), encoded by ECUMN_1380.
- H+ + Oxalosuccinate → CO2 + 2-Oxoglutarate in the cytosol. oxalosuccinate carboxy-lyase (2-oxoglutarate-forming) (EC 1.1.1.42, 4.1.1.-), encoded by ECUMN_1380.

Genes: ECUMN_1380, ECUMN_0803, ECUMN_0804, ECUMN_3710, ECUMN_0805, ECUMN_0806, ECUMN_1901, ECUMN_0810, ECUMN_4654, ECUMN_1900, ECUMN_0115, ECUMN_1578, ECUMN_0798

Subsystem: Citrate cycle (TCA cycle)